One carbon pool by folate in an organism or community that the file does not name
Subsystem of SRR9206319.asm1 (Gibbons-Lab/2021_microbiome_course_data), a genome-scale metabolic model of an organism or community that the file does not name. It holds 3 reactions and 4 genes.
The model file names no subsystems; reactions are grouped by the subsystem or pathway that their identifiers have in BiGG, VMH, KEGG or MetaCyc, so a group may be only a fragment of its pathway.

1. Dihydrofolate reductase (NAD+), EC 1.5.1.3
   7,8-Dihydrofolate + H+ + NADH => NAD+ + 5,6,7,8-Tetrahydrofolate  (cytosol)
   Genes: k141_367_48

2. Glycine cleavage complex, EC 2.1.2.10
   S Aminomethyldihydrolipoylprotein CH6NS2X + 5,6,7,8-Tetrahydrofolate => Dihydrolipolprotein H2S2X + 5,10-Methylenetetrahydrofolate + Ammonium  (cytosol)
   Genes: k141_19_24 or (k141_19_24 and k141_409_80)

3. FGFT_1
   N1-(5-Phospho-D-ribosyl)glycinamide + H2O + 5,10-Methenyltetrahydrofolate => N2-Formyl-N1-(5-phospho-D-ribosyl)glycinamide + 2 H+ + 5,6,7,8-Tetrahydrofolate  (cytosol)
   Genes: k141_416_10